A3R16 (sirno/niche_expansion_data): Fatty acid activation
Organism: an organism or community that the file does not name
3 reactions and 3 genes.
The model file names no subsystems; reactions are grouped by the subsystem or pathway that their identifiers have in BiGG, VMH, KEGG or MetaCyc, so a group may be only a fragment of its pathway.

1. Fatty acid  CoA ligase  hexadecanoate (FACOAL160), EC 6.2.1.3
   ATP + CoA + Hexadecanoate (n-C16:0) -> AMP + Palmitoyl-CoA (n-C16:0CoA) + Diphosphate  (cytosol)
   Genes: SEED_fig_6666666_304718_peg_1511 or SEED_fig_6666666_304718_peg_2714 or SEED_fig_6666666_304718_peg_4776

2. Fatty acid  CoA ligase  hexadecenoate (FACOAL161)
   ATP + CoA + Hexadecenoate (n-C16:1) -> AMP + Hexadecenoyl-CoA (n-C16:1CoA) + Diphosphate  (cytosol)
   Genes: SEED_fig_6666666_304718_peg_1511 or SEED_fig_6666666_304718_peg_2714

3. Fatty acid  CoA ligase  octadecenoate (FACOAL181)
   ATP + CoA + Octadecenoate (n-C18:1) -> AMP + Octadecenoyl-CoA (n-C18:1CoA) + Diphosphate  (cytosol)
   Genes: SEED_fig_6666666_304718_peg_1511 or SEED_fig_6666666_304718_peg_2714

Genes: SEED_fig_6666666_304718_peg_1511, SEED_fig_6666666_304718_peg_2714, SEED_fig_6666666_304718_peg_4776